Vitamin B6 metabolism in Catenibacterium mitsuokai (metagenomic species pangenome msp_0458)
Subsystem of Gut microbiome atlas model msp_0458, a genome-scale metabolic model of Catenibacterium mitsuokai (metagenomic species pangenome msp_0458). It holds 7 reactions.
The model file names no subsystems; reactions are grouped by the subsystem or pathway that their identifiers have in BiGG, VMH, KEGG or MetaCyc, so a group may be only a fragment of its pathway.

1. ATP:pyridoxal 5'-phosphotransferase (rxn00124), EC 2.7.1.35
   ATP + Pyridoxal -> ADP + Pyridoxal phosphate  (cytosol)

2. Pyridoxine:NADP+ 4-oxidoreductase (rxn01249), EC 1.1.1.65
   NADPH + H+ + Pyridoxal -> NADP + Pyridoxol  (cytosol)

3. ATP:pyridoxal 5'-phosphotransferase (rxn01396), EC 2.7.1.35
   ATP + Pyridoxol -> ADP + Pyridoxine phosphate  (cytosol)

4. ATP:pyridoxal 5'-phosphotransferase (rxn01807), EC 2.7.1.35
   ATP + PM -> ADP + Pyridoxamine phosphate  (cytosol)

5. O-Phospho-4-hydroxy-L-threonine:2-oxoglutarate aminotransferase (rxn03445), EC 2.6.1.52
   2-Oxoglutarate + 4-(Phosphonooxy)-threonine <-> L-Glutamate + 2-Oxo-3-hydroxy-4-phosphobutanoate  (cytosol)

6. O-Phospho-4-hydroxy-L-threonine phospho-lyase (adding water) (rxn03446), EC 4.2.3.1
   H2O + 4-(Phosphonooxy)-threonine -> Phosphate + H+ + 4-Hydroxy-L-threonine  (cytosol)

7. pyridoxine 5'-phosphate synthase (rxn04070), EC 2.6.99.2
   1-deoxy-D-xylulose5-phosphate + 3-Amino-2-oxopropyl phosphate -> 2 H2O + Phosphate + 2 H+ + Pyridoxine phosphate  (cytosol)